One subsystem of Path2Models BMID000000140981, a genome-scale metabolic model of Nautilia profundicola (strain ATCC BAA-1463 / DSM 18972 / AmH): 26 reactions and 45 genes.
The model assigns no subsystems; reactions are grouped by the KEGG pathway of their KEGG reaction, so a group may be only a fragment of its pathway. Arrows are two-way because the pipeline did not curate directions.

reaction | equation | compartment | EC | gene rule | PMID
oxalosuccinate carboxy-lyase (2-oxoglutarate-forming) | H(+) + oxalatosuccinate(3-) ⇌ CO(2) + 2-oxoglutarate | intracellular | 1.1.1.41, 1.1.1.42, 4.1.1.- | NAMH_1235 or MetaCyc_GH7N_1230_MONOMER | -
2-oxoglutarate:ferredoxin oxidoreductase (decarboxylating) | 2 H(+) + CO(2) + 2 reduced ferredoxin + succinyl-CoA(5-) ⇌ CoA + 2 oxidized ferredoxin + 2-oxoglutarate | intracellular | 1.2.7.3 | NAMH_1226 or NAMH_1227 or NAMH_1228 or NAMH_1229 or NAMH_0769 | -
Isocitrate:NAD+ oxidoreductase (decarboxylating) | NAD(+) + isocitrate(3-) ⇌ NADH(2-) + CO(2) + 2-oxoglutarate | intracellular | 1.1.1.286, 1.1.1.41 | NAMH_1235 | -
R00621 | 2 H(+) + 2-oxoglutarate + Thiamine diphosphate ⇌ CO(2) + 3-Carboxy-1-hydroxypropyl-ThPP | intracellular | 1.2.4.2 | NAMH_0769 or NAMH_1226 or NAMH_1227 or NAMH_1228 or NAMH_1229 | -
R03316 | [Dihydrolipoyllysine-residue succinyltransferase] S-succinyldihydrolipoyllysine + Thiamine diphosphate ⇌ 3-Carboxy-1-hydroxypropyl-ThPP + Enzyme N6-(lipoyl)lysine | intracellular | 1.2.4.2 | NAMH_0769 or NAMH_1226 or NAMH_1227 or NAMH_1228 or NAMH_1229 | -
R03270 | H(+) + [Dihydrolipoyllysine-residue acetyltransferase] S-acetyldihydrolipoyllysine + Thiamine diphosphate ⇌ 2-Hydroxyethyl-ThPP + Enzyme N6-(lipoyl)lysine | intracellular | 1.2.4.1 | NAMH_0771 or NAMH_0772 or NAMH_0769 or NAMH_0770 or NAMH_0240 or NAMH_0241 or NAMH_0242 or NAMH_0243 | -
pyruvate:thiamin diphosphate acetaldehydetransferase (decarboxylating) | H(+) + H(+) + pyruvate + Thiamine diphosphate ⇌ CO(2) + 2-Hydroxyethyl-ThPP | intracellular | 1.2.4.1, 2.2.1.6, 4.1.1.1 | NAMH_0771 or NAMH_0772 or NAMH_0809 or NAMH_0810 or NAMH_0769 or NAMH_0770 or NAMH_0240 or NAMH_0241 or NAMH_0242 or NAMH_0243 or MetaCyc_GH7N_766_MONOMER or MetaCyc_GH7N_767_MONOMER or MetaCyc_GH7N_768_MONOMER | -
ATP:oxaloacetate carboxy-lyase (transphosphorylating;phosphoenolpyruvate-forming) | CO(2) + ADP + phosphoenolpyruvate ⇌ ATP + oxaloacetate | intracellular | 4.1.1.49 | NAMH_0090 or MetaCyc_GH7N_90_MONOMER | -
acetyl-CoA:oxaloacetate C-acetyltransferase [(pro-S)-carboxymethyl-forming, ADP-phosphorylating] | CoA + citrate + ATP ⇌ acetyl-CoA(4-) + oxaloacetate + ADP + phosphate | intracellular | 2.3.3.8, 4.1.3.6 | NAMH_0713 or NAMH_0714 or NAMH_0755 or MetaCyc_GH7N_711_MONOMER | -
acetyl-CoA:enzyme N6-(dihydrolipoyl)lysine S-acetyltransferase | dihydrolipoylprotein + acetyl-CoA(4-) ⇌ CoA + [Dihydrolipoyllysine-residue acetyltransferase] S-acetyldihydrolipoyllysine | intracellular | 2.3.1.12 | NAMH_0770 or NAMH_0769 or NAMH_0771 or NAMH_0772 or NAMH_0240 or NAMH_0241 or NAMH_0242 or NAMH_0243 | -
pyruvate:ferredoxin 2-oxidoreductase (CoA-acetylating) | H(+) + CO(2) + reduced ferredoxin + acetyl-CoA(4-) ⇌ CoA + oxidized ferredoxin + pyruvate | intracellular | 1.2.7.-, 1.2.7.1 | NAMH_0240 or NAMH_0241 or NAMH_0242 or NAMH_0243 or NAMH_0769 or NAMH_0770 or NAMH_0771 or NAMH_0772 or MetaCyc_GH7N_238_MONOMER or MetaCyc_GH7N_240_MONOMER | -
Pyruvate:carbon-dioxide ligase (ADP-forming) | pyruvate + ATP + bicarbonate ⇌ H(+) + oxaloacetate + ADP + phosphate | intracellular | 6.4.1.1 | NAMH_1019 or NAMH_1018 or NAMH_1020 or MetaCyc_GH7N_58_MONOMER | -
(S)-malate:NAD+ oxidoreductase | H(+) + NADH(2-) + oxaloacetate ⇌ NAD(+) + (S)-malate | intracellular | 1.1.1.299, 1.1.1.37, 1.1.1.38 | NAMH_1234 or MetaCyc_GH7N_1229_MONOMER | -
(S)-malate hydro-lyase (fumarate-forming) | H2O + fumarate(2-) ⇌ (S)-malate | intracellular | 4.2.1.2 | NAMH_1232 or NAMH_1233 or MetaCyc_GH7N_1228_MONOMER | -
enzyme N6-(dihydrolipoyl)lysine:NAD+ oxidoreductase | H(+) + NADH(2-) + Enzyme N6-(lipoyl)lysine ⇌ dihydrolipoylprotein + NAD(+) | intracellular | 1.8.1.4 | NAMH_0769 or NAMH_1226 or NAMH_1227 or NAMH_1228 or NAMH_1229 or NAMH_0770 or NAMH_0771 or NAMH_0772 or NAMH_0240 or NAMH_0241 or NAMH_0242 or NAMH_0243 | -
succinyl-CoA:enzyme N6-(dihydrolipoyl)lysine S-succinyltransferase | dihydrolipoylprotein + succinyl-CoA(5-) ⇌ CoA + [Dihydrolipoyllysine-residue succinyltransferase] S-succinyldihydrolipoyllysine | intracellular | 2.3.1.61 | NAMH_0769 or NAMH_1226 or NAMH_1227 or NAMH_1228 or NAMH_1229 | -
acetyl-CoA:oxaloacetate C-acetyltransferase (thioester-hydrolysing) | H2O + acetyl-CoA(4-) + oxaloacetate ⇌ H(+) + CoA + citrate | intracellular | 2.3.3.1, 2.3.3.3, 4.1.3.7 | NAMH_0713 or NAMH_0714 or NAMH_0755 | -
citrate hydro-lyase (cis-aconitate-forming) | H2O + cis-aconitate(3-) ⇌ citrate | intracellular | 4.2.1.3, 4.2.1.4 | NAMH_1591 or MetaCyc_GH7N_1585_MONOMER | -
GTP:oxaloacetate carboxy-lyase (adding GTP;phosphoenolpyruvate-forming) | H(+) + oxaloacetate + GTP ⇌ CO(2) + GDP(2-) + phosphoenolpyruvate | intracellular | 4.1.1.32 | NAMH_0090 | -
ITP:oxaloacetate carboxy-lyase (adding ITP; phosphoenolpyruvate-forming) | H(+) + CO(2) + phosphoenolpyruvate + IDP ⇌ ITP(3-) + oxaloacetate | intracellular | 4.1.1.32, 4.1.1.49 | NAMH_0090 | -
Succinate:CoA ligase (IDP-forming) | H(+) + phosphate + IDP + succinyl-CoA(5-) ⇌ CoA + succinate(2-) + ITP(3-) | intracellular | 6.2.1.4 | NAMH_1230 or NAMH_1231 | -
Succinate:CoA ligase (ADP-forming) | ADP + phosphate + succinyl-CoA(5-) ⇌ CoA + succinate(2-) + ATP | intracellular | 6.2.1.4, 6.2.1.5 | NAMH_1230 or NAMH_1231 | -
Succinate:CoA ligase (GDP-forming) | H(+) + CoA + succinate(2-) + GTP ⇌ GDP(2-) + phosphate + succinyl-CoA(5-) | intracellular | 6.2.1.4 | NAMH_1230 or NAMH_1231 | -
Succinate:ubiquinone oxidoreductase | succinate(2-) + Ubiquinone ⇌ Ubiquinol + fumarate(2-) | intracellular | 1.3.5.1 | NAMH_1052 or NAMH_1053 or NAMH_1121 or NAMH_1124 or NAMH_1126 | -
Isocitrate:NADP+ oxidoreductase | H(+) + oxalatosuccinate(3-) + NADPH ⇌ NADP(+) + isocitrate(3-) | intracellular | 1.1.1.42 | NAMH_1235 | -
isocitrate hydro-lyase (cis-aconitate-forming) | H2O + cis-aconitate(3-) ⇌ isocitrate(3-) | intracellular | 4.2.1.3 | NAMH_1591 | -

Genes: NAMH_0771, NAMH_0772, NAMH_0809, NAMH_0810, NAMH_0769, NAMH_0770, NAMH_0240, NAMH_0241, NAMH_0242, NAMH_0243, MetaCyc_GH7N_766_MONOMER, MetaCyc_GH7N_767_MONOMER, MetaCyc_GH7N_768_MONOMER, NAMH_1226, NAMH_1227, NAMH_1228, NAMH_1229, NAMH_0090, MetaCyc_GH7N_90_MONOMER, MetaCyc_GH7N_238_MONOMER, MetaCyc_GH7N_240_MONOMER, NAMH_1230, NAMH_1231, NAMH_1235, MetaCyc_GH7N_1230_MONOMER, NAMH_0713, NAMH_0714, NAMH_0755, MetaCyc_GH7N_711_MONOMER, NAMH_1232, NAMH_1233, MetaCyc_GH7N_1228_MONOMER, NAMH_1591, MetaCyc_GH7N_1585_MONOMER, NAMH_1234, MetaCyc_GH7N_1229_MONOMER, NAMH_1019, NAMH_1018, NAMH_1020, MetaCyc_GH7N_58_MONOMER, NAMH_1052, NAMH_1053, NAMH_1121, NAMH_1124, NAMH_1126

Subsystem: Citrate cycle (TCA cycle)